anaerobic energy metabolism (invertebrates, cytosol) in an organism or community that the file does not name
Subsystem of filtered-Reactions.tbl (DriesClose/Validation-PaRMMoSaHN), a genome-scale metabolic model of an organism or community that the file does not name. It holds 17 reactions and 5 genes.

reaction | equation | compartment | EC | gene rule | PMID
rxn00148_c0: ATP:pyruvate 2-O-phosphotransferase | H+ + ADP + Phosphoenolpyruvate -> Pyruvate + ATP | cytosol | 2.7.1.40 | KDHFCO_05865 | -
rxn00191_c0: L-Alanine:2-oxoglutarate aminotransferase | 2-Oxoglutarate + L-Alanine <-> Pyruvate + L-Glutamate | cytosol | 2.6.1.2 | KDHFCO_00920 | -
rxn00260_c0: L-Aspartate:2-oxoglutarate aminotransferase | 2-Oxoglutarate + L-Aspartate <-> L-Glutamate + Oxaloacetate | cytosol | 2.6.1.1 | KDHFCO_00365 or KDHFCO_00920 or KDHFCO_10455 | -
rxn00493_c0: L-Phenylalanine:2-oxoglutarate aminotransferase | 2-Oxoglutarate + L-Phenylalanine <-> L-Glutamate + Phenylpyruvate | cytosol | 2.6.1.1, 2.6.1.57, 2.6.1.27 | KDHFCO_00365 or KDHFCO_00920 or KDHFCO_10455 | -
rxn00527_c0: L-Tyrosine:2-oxoglutarate aminotransferase | 2-Oxoglutarate + L-Tyrosine <-> L-Glutamate + p-hydroxyphenylpyruvate | cytosol | 2.6.1.1 | KDHFCO_00365 or KDHFCO_00920 or KDHFCO_10455 | -
rxn00647_c0: L-Cysteine:2-oxoglutarate aminotransferase | 2-Oxoglutarate + L-Cysteine <-> L-Glutamate + Mercaptopyruvate | cytosol | 2.6.1.1 | KDHFCO_00365 or KDHFCO_00920 or KDHFCO_10455 | -
rxn01757_c0: L-Cysteate:2-oxoglutarate aminotransferase | 2-Oxoglutarate + L-Cysteate <-> L-Glutamate + 3-Sulfopyruvate | cytosol | 2.6.1.1 | KDHFCO_00365 or KDHFCO_00920 or KDHFCO_10455 | -
rxn01906_c0: 3-Sulfino-L-alanine:2-oxoglutarate aminotransferase | 2-Oxoglutarate + 3-Sulfinoalanine <-> L-Glutamate + 3-Sulfinopyruvate | cytosol | 2.6.1.1 | KDHFCO_00365 or KDHFCO_00920 or KDHFCO_10455 | -
rxn15507_c0: L-erythro-4-Hydroxyglutamate:2-oxoglutarate aminotransferase | 2-Oxoglutarate + (2S,4R)-2-amino-4-hydroxypentanedioate <-> L-Glutamate + (2R)-2-hydroxy-4-oxopentanedioate | cytosol | 2.6.1.1 | KDHFCO_00365 or KDHFCO_00920 or KDHFCO_10455 | -
rxn00283_c0: alanine racemase | L-Alanine <-> D-Alanine | cytosol | 5.1.1.10, 5.1.1.1 | KDHFCO_08840 | -
rxn00304_c0: GTP:pyruvate 2-O-phosphotransferase | H+ + Phosphoenolpyruvate + GDP -> Pyruvate + GTP | cytosol | 2.7.1.40 | KDHFCO_05865 | -
rxn00411_c0: CTP:pyruvate 2-O-phosphotransferase | H+ + Phosphoenolpyruvate + CDP -> Pyruvate + CTP | cytosol | 2.7.1.40 | KDHFCO_05865 | -
rxn00460_c0: UTP:pyruvate 2-O-phosphotransferase | H+ + UDP + Phosphoenolpyruvate -> Pyruvate + UTP | cytosol | 2.7.1.40 | KDHFCO_05865 | -
rxn00517_c0: ITP:pyruvate 2-O-phosphotransferase | H+ + Phosphoenolpyruvate + IDP -> Pyruvate + ITP | cytosol | 2.7.1.40 | KDHFCO_05865 | -
rxn00840_c0: dATP:pyruvate 2-O-phosphotransferase | H+ + Phosphoenolpyruvate + dADP -> Pyruvate + dATP | cytosol | 2.7.1.40 | KDHFCO_05865 | -
rxn01354_c0: dGTP:pyruvate 2-O-phosphotransferase | H+ + Phosphoenolpyruvate + dGDP -> Pyruvate + dGTP | cytosol | 2.7.1.40 | KDHFCO_05865 | -
rxn01667_c0: NTP:pyruvate O2-phosphotransferase | H+ + Phosphoenolpyruvate + NDP -> Pyruvate + NTP | cytosol | 2.7.1.40 | KDHFCO_05865 | -